rose anthocyanin biosynthesis I (via cyanidin 5-O-beta-D-glucoside) in an organism or community that the file does not name
Subsystem of Prokaryote_Universal (emmamglass/reconstructor), a genome-scale metabolic model of an organism or community that the file does not name. It holds 4 reactions.
The model file names no subsystems; reactions are grouped by the subsystem or pathway that their identifiers have in BiGG, VMH, KEGG or MetaCyc, so a group may be only a fragment of its pathway.

- IdB 1027 + UDP-GLUCOSE <-> UDP + cyanidin 5-O-beta-D-glucoside in the cytosol. RXN-8005 (EC 2.4.1.-), no gene assigned.
- cyanidin 5-O-beta-D-glucoside + UDP-GLUCOSE -> UDP + 2-(3,4-dihydroxyphenyl)-3,5-bis(beta-D-glucopyranosyloxy)chromenium-7-olate in the cytosol. RXN-8006 (EC 2.4.1.-), no gene assigned.
- UDP-glucose + IdB 1027 <-> UDP + cyanidin 5-O-beta-D-glucoside in the cytosol. RXN-8005 (EC 2.4.1.-), no gene assigned.
- UDP-glucose + cyanidin 5-O-beta-D-glucoside -> UDP + 2-(3,4-dihydroxyphenyl)-3,5-bis(beta-D-glucopyranosyloxy)chromenium-7-olate in the cytosol. RXN-8006 (EC 2.4.1.-), no gene assigned.